Pathway: RNA degradation - Azoarcus sp. KH32C
KEGG pathway aza03018
Organism: Azoarcus sp. KH32C (Prokaryotes > Bacteria > Betaproteobacteria > Azoarcus)
Projected from a reference pathway through KEGG orthologs, so not all of it need apply to this organism.
Class: Genetic Information Processing > Folding, sorting and degradation

## Genes
  AZKH_1048: NUDIX [(di)nucleoside polyphosphate] hydrolase [K08311; EC 3.6.1.-]
  rne (AZKH_2859): ribonuclease E [K08300; EC 3.1.26.12]
  eno (AZKH_2058): enolase [K01689; EC 4.2.1.11]
  eno (AZKH_2721): enolase [K01689; EC 4.2.1.11]
  pnp (AZKH_2255): polynucleotide phosphorylase/polyadenylase [K00962; EC 2.7.7.8]
  rhlE (AZKH_1123): ATP-dependent RNA helicase [K11927; EC 5.6.2.7]
  rhlE (AZKH_4153): ATP-dependent RNA helicase [K11927; EC 5.6.2.7]
  rnr (AZKH_0820): exoribonuclease R [K12573; EC 3.1.13.1]
  deaD (AZKH_2821): ATP-dependent RNA helicase [K05592; EC 5.6.2.7]
  recQ (AZKH_3645): ATP-dependent DNA helicase protein [K03654; EC 5.6.2.4]
  rho (AZKH_3126): transcription termination factor [K03628]
  dnaK (AZKH_1501): chaperone protein [K04043]
  dnaK (AZKH_3094): chaperone protein [K04043]
  groEL (AZKH_0874): chaperonin GroEL [K04077; EC 5.6.1.7]
  groEL (AZKH_1493): chaperonin GroEL [K04077; EC 5.6.1.7]
  hfq (AZKH_0811): RNA-binding protein [K03666]
  ppk (AZKH_2753): polyphosphate kinase [K00937; EC 2.7.4.1]
  AZKH_0287: hypothetical protein [K22468; EC 2.7.4.34]
  pcnB (AZKH_3455): RNA-poly(A) polymerase [K00970; EC 2.7.7.19]
